AGORA2 Pseudomonas putida KT2440: ROS detoxification
Organism: Pseudomonas putida KT2440
3 reactions and 10 genes.
Reactions are grouped by the subsystem they have in other AGORA2 strains.

1. Superoxide Dismutase (SPODM), EC 1.15.1.1
   2 H+ + 2 superoxide => Hydrogen peroxide + O2  (cytoplasm)
   Genes: PP_0946 or PP_0915

2. hydrogen peroxide reductase (thioredoxin) (THIORDXi), EC 1.11.1.7
   Hydrogen peroxide + Reduced thioredoxin => 2 H2O + Oxidized thioredoxin  (cytoplasm)
   Genes: PP_5069 or PP_1759 or PP_5215 or PP_4236

3. Hydrogen-Peroxide:Hydrogen-Peroxide Oxidoreductase Ec:1.11.1.6 (r0010)
   2 Hydrogen peroxide => 2 H2O + O2  (cytoplasm)
   Genes: PP_0481 or PP_3668 or PP_0115 or PP_2887

Genes: PP_0946, PP_0915, PP_5069, PP_1759, PP_5215, PP_4236, PP_0481, PP_3668, PP_0115, PP_2887